S1SBMLmodel (Benjamin-Reyes-S/MitoCore-curation-workflow), a genome-scale metabolic model of Homo sapiens: subsystems with one or two reactions

Objective Function - ATP
- H2O + ATP => ADP + Orthophosphate + H + Biomass in the cytosol. OF ATP MitoCore Maximum ATP production (ATP hydrolysis), no gene assigned.

Objective Function - Heme
- Heme => Biomass in the mitochondrion. OF HEME MitoCore Maximum Heme production, no gene assigned.

Objective Function - Lipid synthesis
- 0.4 Phosphatidylcholine + 0.34 Phosphatidylethanolamine + 0.3 Phosphatidylserine + 0.18 Cardiolipin => Biomass in the mitochondrion. OF LIPID MitoCore Maximum lipid synthesis (Mito Inner Membrane), no gene assigned.

Objective Function - Protein Synthesis
- 0.19 L-Histidine + 0.43 L-Isoleucine + 0.82 L-Leucine + 0.89 L-Lysine + 0.23 L-Methionine + 0.39 L-Phenylalanine + 0.47 L-Threonine + 0.02 L-Tryptophan + 0.53 L-Valine + 0.54 L-Arginine + 0.53 L-Aspartate + 0.07 L-Cysteine + 0.58 L-Glutamate + 0.49 L-Glutamine + 0.81 Glycine + 0.62 L-Proline + 0.59 L-Serine + 0.24 L-Tyrosine + 0.42 L-Asparagine + 0.76 L-Alanine => Biomass in the mitochondrion. OF PROTEIN MitoCore Maxmium production of amino acids for protein synthesis, no gene assigned.

Electron transport chain CI
- H [mitochondrion] + 3.996 Proton Motive Force [mitochondrion] + NADH [mitochondrion] + 0.999 Ubiquinone [mitochondrion] + 0.002 Oxygen [mitochondrion] <=> 3.996 Proton Motive Force [cytosol] + NAD [mitochondrion] + 0.999 Ubiquinol [mitochondrion] + 0.002 O2.- [mitochondrion]. CI MitoCore NADH dehydrogenase (EC 1.6.5.3, 1.6.5.8, 1.6.5.9), encoded by ENSG000001152863 and NDUFS8 and NDUFV2 and NDUFS3 and NDUFS2 and NDUFV1 and NDUFS1 and MT-ND1 and MT-ND2 and MT-ND3 and MT-ND4 and MT-ND4L and MT-ND5 and MT-ND6 and NDUFS6 and NDUFA12 and NDUFS4 and NDUFA9 and NDUFAB1 and NDUFA2 and NDUFB3 and NDUFA5 and NDUFA6 and NDUFA11 and NDUFB11 and NDUFS5 and NDUFB4 and NDUFA13 and NDUFB7 and NDUFA8 and NDUFB9 and NDUFB10 and NDUFB8 and NDUFC2 and NDUFB2 and NDUFA7 and NDUFA3 and NDUFB5 and NDUFB1 and NDUFC1 and NDUFA10 and (COXFA4 or COXFA4L2) and NDUFV3 and NDUFB6.

Electron transport chain CII
- Ubiquinone + Succinate <=> Ubiquinol + Fumarate in the mitochondrion. CII MitoCore succinate dehydrogenase (EC 1.3.5.1), encoded by SDHA and SDHB and SDHC.

Electron transport chain CIII
- 2 Proton Motive Force [mitochondrion] + 2 Ferricytochrome c [mitochondrion] + Ubiquinol [mitochondrion] <=> 4 Proton Motive Force [cytosol] + Ubiquinone [mitochondrion] + 2 Ferrocytochrome c [mitochondrion]. CIII MitoCore cytochrome c reductase (EC 1.10.2.2), encoded by (UQCRC1 and TTC19 and UQCR11 and UQCRC2 and UQCRB and UQCRFS1 and CYCS and UQCRH and CYC1 and UQCR10 and MT-CYB) or (UQCRC1 and UQCR11 and UQCRC2 and UQCRB and UQCRQ and UQCRFS1 and UQCRH and CYC1 and UQCR10 and MT-CYB).

Electron transport chain CIV
- Oxygen [mitochondrion] + 4 Ferrocytochrome c [mitochondrion] + 8 Proton Motive Force [mitochondrion] => 2 H2O [mitochondrion] + 4 Proton Motive Force [cytosol] + 4 Ferricytochrome c [mitochondrion]. CIV MitoCore cytochrome c oxidase (EC 1.9.3.1), encoded by MT-CO1 and MT-CO2 and MT-CO3 and (COX4I1 or COX4I2) and COX5A and COX5B and (COX6A1 or COX6A2) and (COX6B1 or COX6B2) and COX6C and (COX7A1 or COX7A2 or COX7A2L) and COX7B and COX7C and (COX8A or COX8C).

Electron transport chain CV
- H [mitochondrion] + 2.7 Proton Motive Force [cytosol] + ADP [mitochondrion] + Orthophosphate [mitochondrion] <=> H2O [mitochondrion] + 2.7 Proton Motive Force [mitochondrion] + ATP [mitochondrion]. CV MitoCore ATP synthase (EC 3.6.3.14, 3.6.3.10, 3.6.3.6, 7.1.2.2), encoded by (ATP5F1D and ATP5F1B and ATP5PB and ATP5F1E and ATP5F1A and ATP5PF and ATP5MC1 and ATP5F1C and ATP5MG and ATP5PD and ATP5ME and MT-ATP6 and MT-ATP8 and ATP5MF and ATP5PO and ATP5MGL) or (ATP5F1D and ATP5F1B and ATP5PB and ATP5F1E and ATP5MC2 and ATP5F1A and ATP5PF and ATP5F1C and ATP5MG and ATP5PD and ATP5ME and MT-ATP6 and MT-ATP8 and ATP5MF and ATP5PO and ATP5MGL) or (ATP5F1D and ATP5F1B and ATP5PB and ATP5F1E and ATP5F1A and ATP5MC3 and ATP5PF and ATP5F1C and ATP5MG and ATP5PD and ATP5ME and MT-ATP6 and MT-ATP8 and ATP5MF and ATP5PO and ATP5MGL) or (ATP5F1D and ATP5F1B and ATP5PB and ATP5F1E and ATP5MC2 and ATP5F1A and ATP5MC3 and ATP5PF and ATP5MJ and ATP5MC1 and ATP5F1C and ATP5MG and ATP5PD and ATP5ME and ATP5MK and ATP5F1EP2 and MT-ATP6 and MT-ATP8 and ATP5MF and ATP5PO and ATP5MGL).

Reductive carboxylation
- Citrate <=> Isocitrate in the cytosol. ACONT Citrate -> Isocitrate (EC 4.2.1.3), encoded by ACO1 or ACO2.
- NADP + Isocitrate <=> NADPH + 2-Oxoglutarate + CO2 in the cytosol. ICDHy Isocitrate + NADP(+) -> 2-oxoglutarate + CO(2) + NADPH (EC 1.1.1.42), encoded by IDH1.

Reductive carboxylation / Acetyl-CoA production for biosynthesis
- ATP + CoA + Citrate => ADP + Orthophosphate + Acetyl-CoA + Oxaloacetate in the cytosol. ACITL ATP + Citrate + CoA --> ADP + Orthophosphate + Acetyl-CoA + Oxaloacetate (EC 2.3.3.8, 4.1.3.6), encoded by ACLY.

Glycerol phosphate shuttle
- NAD + sn-Glycerol 3-phosphate <=> H + NADH + Glycerone phosphate in the cytosol. G3PD1 sn-Glycerol 3-phosphate + NAD+ --> Glycerone phosphate + NADH + H+ (EC 1.1.1.8, 1.1.1.94, 1.1.5.3), encoded by GPD1 or GPD1L.
- Ubiquinone [mitochondrion] + sn-Glycerol 3-phosphate [cytosol] => Glycerone phosphate [cytosol] + Ubiquinol [mitochondrion]. r0205 sn-Glycerol 3-phosphate + Ubiquinone --> Glycerone phosphate + Ubiquinol (EC 1.1.5.3), encoded by GPD2.

FA and ketone body metabolism / Ketogenesis
- 2 Acetyl-CoA <=> CoA + Acetoacetyl-CoA in the mitochondrion. ACACT1rm 2 Acetyl-CoA --> CoA + Acetoacetyl-CoA (EC 2.3.1.9), encoded by ACAT1 or ACAT2.

Butanoate metabolism
- ATP + CoA + Butanoic acid => AMP + Diphosphate + Butanoyl-CoA in the mitochondrion. FACOAL40im ATP + Butanoic acid + CoA --> AMP + Diphosphate + Butanoyl-CoA (EC 6.2.1.2, 6.2.1.1, 6.2.1.17, 6.2.1.3), encoded by ACSM3 or ACSM6 or ACSM2B or ACSM1 or ACSM5 or ACSM2A or ACSM4.

Ketone bodies - degradation
- NAD + (R)-3-Hydroxybutanoate <=> H + NADH + Acetoacetate in the mitochondrion. BDHm (R)-3-Hydroxybutanoate + NAD+ --> Acetoacetate + NADH + H+ (EC 1.1.1.30), encoded by BDH1 or BDH2.
- Acetoacetate + Succinyl-CoA <=> Acetoacetyl-CoA + Succinate in the mitochondrion. OCOAT1m Succinyl-CoA + Acetoacetate --> Succinate + Acetoacetyl-CoA (EC 2.8.3.5, 2.8.3.18), encoded by OXCT1 or OXCT2.

Ketogenesis
- H2O + Acetyl-CoA + Acetoacetyl-CoA => H + CoA + (S)-3-Hydroxy-3-methylglutaryl-CoA in the mitochondrion. HMGCOASim Acetyl-CoA + H2O + Acetoacetyl-CoA --> S)-3-Hydroxy-3-methylglutaryl-CoA + CoA (EC 2.3.3.10), encoded by HMGCS2 or HMGCS1. Closed in the default model.

Ketogenesis / Leucine degradation
- (S)-3-Hydroxy-3-methylglutaryl-CoA => Acetyl-CoA + Acetoacetate in the mitochondrion. HMGLm (S)-3-Hydroxy-3-methylglutaryl-CoA --> Acetyl-CoA + Acetoacetate (EC 4.1.3.4), encoded by HMGCL or HMGCLL1.

Propanoate synthesis
- H + (S)-Methylmalonyl-CoA => CO2 + Propanoyl-CoA in the mitochondrion. MMCDm (S)-Methylmalonyl-CoA --> Propanoyl-CoA + CO2 (EC 4.1.1.41, 4.1.1.9, 4.1.1.94, 7.2.4.3), encoded by ECHDC1 or MLYCD.
- H2O + Propanoyl-CoA <=> H + CoA + Propanoate in the mitochondrion. RE2649M H20 + Propanoyl-CoA  -> Propanoate + CoA + H+ (EC 3.1.2.2, 2.3.1.226, 2.3.1.30, 2.3.3.13, 3.1.2.17, 3.1.2.18, 3.1.2.20, 3.1.2.23), encoded by ACOT2.

Threonine degradation
- L-Threonine => Ammonia + 2-Oxobutanoate in the cytosol. THRD L L-Threonine --> 2-Oxobutanoate + Ammonia (EC 4.3.1.19, 4.3.1.17), encoded by SDS or SDSL.
- H [cytosol] + 0.18 Proton Motive Force [cytosol] + 2-Oxobutanoate [cytosol] => H [mitochondrion] + 0.18 Proton Motive Force [mitochondrion] + 2-Oxobutanoate [mitochondrion]. r1155 2-oxobutanoate transport into mitochondrion, encoded by SLC16A8 or SLC16A6 or SLC16A7 or SLC16A3 or SLC16A1 or SLC16A4 or SLC16A5.

Threonine and Methionine degradation
- NAD + 2-Oxobutanoate + CoA => NADH + CO2 + Propanoyl-CoA in the mitochondrion. r1154 2-Oxobutanoate + CoA + NAD+ --> Propanoyl-CoA + NADH + CO2 (EC 1.2.4.4, 2.3.1.168, 1.8.1.4), encoded by (BCKDHB and DLD and DBT and BCKDHA) or (BCKDHB and DBT and BCKDHA).
- NAD + 2-Hydroxybutanoic acid <=> H + NADH + 2-Oxobutanoate in the cytosol. 2HBO 2-Hydroxybutanoic acid + NAD+ --> 2-Oxobutanoate + NADH + H+ (EC 1.1.1.27, 1.1.1.272, 1.1.1.28), encoded by LDHB or LDHC or LDHAL6A or LDHAL6B.

Methionine and Serine degradation
- Homocysteine + L-Serine <=> H2O + L-Cystathionine in the cytosol. CYSTS L-Serine + L-Homocysteine --> L-Cystathionine + H2O (EC 4.2.1.22), encoded by CBS.
- H2O + L-Cystathionine => Ammonia + 2-Oxobutanoate + L-Cysteine in the cytosol. CYSTGL L-Cystathionine + H2O --> L-Cysteine + Ammonia + 2-Oxobutanoate (EC 4.4.1.1), encoded by CTH.

Cysteine degradation III
- H2O + L-Cysteine => Ammonia + H + Pyruvate + Hydrogen sulfide in the cytosol. r0193 L-Cysteine + H2O --> Hydrogen sulfide + Pyruvate + Ammonia (EC 4.4.1.1, 4.1.99.1, 4.4.1.11, 4.4.1.13, 4.4.1.28, 4.4.1.3, 4.4.1.8), encoded by CTH.

Tryptophan / Lysine Metabolism
- NAD + 2-Oxoadipate + CoA => NADH + CO2 + Glutaryl-CoA in the mitochondrion. 2OXOADOXm 2-Oxoadipate + CoA + NAD+ --> Glutaryl-CoA + CO2 + NADH + H+ (EC 1.2.4.2, 2.3.1.61, 1.8.1.4, 1.2.1.105, 1.2.1.52), encoded by (DLD and OGDH and DLST) or (OGDH and DLST) or (DLST and DHTKD1).
- H + Glutaryl-CoA + Ubiquinone => CO2 + Crotonoyl-CoA + Ubiquinol in the mitochondrion. r0541 Glutaryl-CoA + Q --> QH2 + Crotonoyl-CoA + CO2 (EC 1.3.8.6), encoded by GCDH.

Proline degradation
- Ubiquinone + L-Proline => H + Ubiquinol + (S)-1-Pyrroline-5-carboxylate in the mitochondrion. PROD2mB MitoCore Proline + Q --> (S)-1-Pyrroline-5-carboxylate + QH2 (EC 1.5.5.2, 1.5.99.8), encoded by PRODH or PRODH2.

Proline degradation/synthesis
- L-Glutamate 5-semialdehyde <=> H2O + H + (S)-1-Pyrroline-5-carboxylate in the mitochondrion. G5SADrm L-Glutamate 5-semialdehyde --> (S)-1-Pyrroline-5-carboxylate + H2O (EC 1.5.1.12), encoded by ALDH4A1.

Proline / ornithine degradation
- H2O + NAD + L-Glutamate 5-semialdehyde => 2 H + NADH + L-Glutamate in the mitochondrion. r0074 L-Glutamate 5-semialdehyde + NAD+ + H2O --> L-Glutamate + NADH + H+ (EC 1.2.1.88, 1.2.1.24, 1.2.1.5, 1.5.1.12), encoded by ALDH4A1.

Ornithine degradation
- 2-Oxoglutarate + L-Ornithine <=> L-Glutamate + L-Glutamate 5-semialdehyde in the mitochondrion. ORNTArm L-Ornithine + 2-Oxoglutarate --> L-Glutamate 5-semialdehyde + L-Glutamate (EC 2.6.1.13, 2.6.1.11), encoded by OAT.

GABA shunt - transport
- 4-Aminobutanoate [cytosol] <=> 4-Aminobutanoate [mitochondrion]. 4ABUTtm 4-aminobutanoate (GABA) mitochondrial transport, encoded by unknown gene.

Glutamate degradation/synthesis
- H2O + NAD + L-Glutamate => Ammonia + H + NADH + 2-Oxoglutarate in the mitochondrion. GLUDxm L-Glutamate + NAD+ + H2O --> 2-Oxoglutarate + NH3 + NADH + H+ (EC 1.4.1.3), encoded by GLUD1 or GLUD2.
- H2O + NADP + L-Glutamate => Ammonia + H + NADPH + 2-Oxoglutarate in the mitochondrion. GLUDym L-Glutamate + NADP+ + H2O --> 2-Oxoglutarate + NH3 + NADPH + H+ (EC 1.4.1.3, 1.4.1.13, 1.4.1.4), encoded by GLUD1 or GLUD2.

Glutamate degradation/synthesis - cytosolic
- H2O + NAD + L-Glutamate => Ammonia + H + NADH + 2-Oxoglutarate in the cytosol. GLUDxi L-Glutamate + NAD+ + H2O --> 2-Oxoglutarate + NH3 + NADH + H+ (EC 1.4.1.3, 1.4.1.14, 1.4.1.2, 1.4.1.4), encoded by GLUD1 or GLUD2.
- H2O + NADP + L-Glutamate => Ammonia + H + NADPH + 2-Oxoglutarate in the cytosol. GLUDy L-Glutamate + NADP+ + H2O --> 2-Oxoglutarate + NH3 + NADPH + H+ (EC 1.4.1.3, 1.4.1.13, 1.4.1.4), encoded by GLUD1 or GLUD2.

Glutamine synthesis
- Ammonia + ATP + L-Glutamate => H + ADP + Orthophosphate + L-Glutamine in the cytosol. GLNS ATP + L-Glutamate + NH3 --> ADP + Orthophosphate + L-Glutamine (EC 6.3.1.2), encoded by GLUL.

Glutamine degradation
- H2O + L-Glutamine => Ammonia + L-Glutamate in the mitochondrion. GLUNm L-Glutamine + H2O --> L-Glutamate + NH3 (EC 3.5.1.2, 1.4.1.13, 1.4.1.14, 1.4.7.1, 2.4.2.14, 3.5.1.38, 4.3.3.6, 6.3.4.2, 6.3.5.2, 6.3.5.4, 6.3.5.5, 6.3.5.7), encoded by GLS or GLS2.

Glutamine degradation - cytosolic
- H2O + L-Glutamine => Ammonia + L-Glutamate in the cytosol. GLUN MitoCore L-Glutamine + H2O --> L-Glutamate + NH3 (EC 3.5.1.2), encoded by GLS or CAD.

Serine degradation
- L-Serine => Ammonia + Pyruvate in the cytosol. r0060 L-Serine --> Pyruvate + Ammonia (EC 4.3.1.17, 4.3.1.19), encoded by SDS or SRR or SDSL.

Citrulline biosynthesis
- Ammonia + 2 ATP + HCO3- => 2 H + 2 ADP + Orthophosphate + Carbamoyl phosphate in the mitochondrion. CBPSam 2 ATP + Ammonia + HCO3 --> 2 ADP + Orthophosphate + Carbamoyl phosphate (EC 6.3.4.16, 6.3.5.5), encoded by CPS1.
- L-Ornithine + Carbamoyl phosphate => H + Orthophosphate + L-Citrulline in the mitochondrion. OCBTm Carbamoyl phosphate + L-Ornithine --> Orthophosphate + L-Citrulline (EC 2.1.3.3, 2.1.3.6), encoded by OTC.

NOS Signalling
- Oxygen + H + NADPH + L-Arginine => H2O + NADP + N(omega)-Hydroxyarginine in the cytosol. NOS1 L-Arginine + Oxygen + NADPH + H+ --> N-(omega)-Hydroxyarginine + NADP+ + H2O (EC 1.14.13.39), encoded by NOS2 or NOS1 or NOS3.
- Oxygen + NADPH + N(omega)-Hydroxyarginine => H2O + H + NADP + L-Citrulline + Nitric oxide in the cytosol. NOS2 NADPH + 2 N-(omega)-Hydroxyarginine + 2 Oxygen + H+ --> NADP+ + 2 Nitric oxide + 2 L-Citrulline + 2 H2O (EC 1.14.13.39), encoded by NOS2 or NOS1 or NOS3.

Glutathione degradation
- H2O + Glutathione => L-Glutamate + Cys-Gly in the cytosol. r0129 Glutathione + H2O --> Cys-Gly + L-Glutamate (EC 3.4.19.13), encoded by GGT6 or GGT7 or GGT5 or GGT1 or GGTLC2 or GGTLC3.
- H2O + Cys-Gly => Glycine + L-Cysteine in the cytosol. AMPTASECG Cys-Gly + H2O --> L-Cysteine + Glycine (EC 3.4.11.2, 3.4.11.1, 3.4.11.23, 3.4.13.18), encoded by ANPEP or LAP3 or NPEPPS.

Glutathione synthesis
- ATP + L-Glutamate + L-Cysteine => H + ADP + Orthophosphate + gamma-L-Glutamyl-L-cysteine in the cytosol. GLUCYS ATP + L-Glutamate + L-Cysteine --> ADP + Orthophosphate + gamma-L-Glutamyl-L-cysteine (EC 6.3.2.2), encoded by GCLC or (GCLC and GCLM).
- ATP + Glycine + gamma-L-Glutamyl-L-cysteine => H + ADP + Orthophosphate + Glutathione in the cytosol. GTHS ATP + gamma-L-Glutamyl-L-cysteine + Glycine --> ADP + Orthophosphate + Glutathione (EC 6.3.2.3), encoded by GSS.

Phenylalanine degradation
- Oxygen + Tetrahydrobiopterin + L-Phenylalanine => H2O + Dihydrobiopterin + L-Tyrosine in the cytosol. r0399 Tetrahydrobiopterin + L-Phenylalanine + Oxygen --> Dihydrobiopterin + L-Tyrosine + H2O (EC 1.14.16.1), encoded by PAH.
- H + NADH + Dihydrobiopterin <=> NAD + Tetrahydrobiopterin in the cytosol. DHPR Dihydrobiopterin + NADH + H+ --> Tetrahydrobiopterin + NAD+ (EC 1.5.1.34), encoded by QDPR.

Asparagine synthesis
- H2O + ATP + L-Aspartate + L-Glutamine => H + L-Glutamate + AMP + Diphosphate + L-Asparagine in the cytosol. ASNS1 ATP + L-Aspartate + L-Glutamine + H2O --> AMP + Diphosphate + L-Asparagine + L-Glutamate (EC 6.3.5.4), encoded by ASNS.

Asparagine degradation
- H2O + L-Asparagine => Ammonia + L-Aspartate in the cytosol. r0127 L-Asparagine + H2O --> L-Aspartate + Ammonia (EC 3.5.1.1), encoded by ASPG or ASRGL1.

Beta-alanine synthesis
- H + L-Aspartate => CO2 + beta-Alanine in the cytosol. ASP1DC L-Aspartate --> beta-Alanine + CO2 (EC 4.1.1.11, 4.1.1.15), encoded by GADL1 or GAD1 or GAD2. Closed in the default model.

Creatine ATP buffer
- ATP + Creatine <=> ADP + Phosphocreatine in the cytosol. CKc ATP + Creatine --> ADP + Phosphocreatine (EC 2.7.3.2), encoded by CKB or CKM or CKMT2 or CKMT1A or CKMT1B.
- ATP + Creatine <=> ADP + Phosphocreatine in the mitochondrion. CK ATP + Creatine --> ADP + Phosphocreatine (EC 2.7.3.2), encoded by CKMT2 or CKM or CKB or CKMT1A or CKMT1B.

Acetate production
- H2O + Acetyl-CoA => H + CoA + Acetate in the cytosol. ACOAHi Acetyl-CoA + H2O --> CoA + Acetate (EC 3.1.2.1), encoded by ACOT12.